One subsystem of AGORA2 Prevotella amnii CRIS 21A A, a genome-scale metabolic model of Prevotella amnii CRIS 21A A, version 2.01: 5 reactions and 5 genes.
Reactions are grouped by the subsystem they have in other AGORA2 strains.

- Acetate + ATP <=> Acetyl phosphate + ADP in the cytoplasm. acetate kinase (EC 2.7.2.1), encoded by HMPREF9018_RS08710. MetaNetX MNXR390.
- Acetyl-CoA + phosphate <=> Acetyl phosphate + CoA in the cytoplasm. phosphotransacetylase (EC 2.3.1.8), encoded by pta [HMPREF9018_RS08705]. MetaNetX MNXR4502.
- H2O + (R)-S-lactoylglutathionate(1-) => Reduced glutathione + H+ + D-lactate in the cytoplasm. Hydroxyacylglutathione Hydrolase (EC 3.1.2.6), encoded by HMPREF9018_RS05885. Rhea 25248; KEGG R01736; MetaNetX MNXR100353.
- L-malate + NADP+ => CO2 + NADPH + Pyruvate in the cytoplasm. Malic Enzyme (NADP) (EC 1.1.1.40), encoded by HMPREF9018_RS08420. Rhea 18256; KEGG R00216; MetaNetX MNXR101443.
- Acetyl-CoA + CO2 + Reduced ferredoxin <=> CoA + Oxidized ferredoxin + H+ + Pyruvate in the cytoplasm. Pyruvate-flavodoxin oxidoreductase (EC 1.2.7.-) (EC 1.2.7.1), encoded by nifJ [HMPREF9018_RS07840]. MetaNetX MNXR84837.

Subsystem: Pyruvate metabolism